aspirin triggered resolvin E biosynthesis in Isoalcanivorax pacificus
Subsystem of Alcanivorax-pacificus (paromita98/RECONSTRUCTION-OF-GENOME-SCALE-METABOLIC-MODEL), a genome-scale metabolic model of Isoalcanivorax pacificus. It holds 25 reactions.

reaction | equation | compartment | EC | gene rule | PMID
rxn05965_c0: Phosphatidylcholine 2-acylhydrolase | H2O + Lecithin <=> H+ + Carboxylic acid + 2-Lysolecithin | cytosol | 3.1.1.4 | - | -
rxn07256_c0: Plasmenylethanolamine 2-acylhydrolase | H2O + Plasmenylethanolamine <=> H+ + Carboxylic acid + 1-Alkenylglycerophosphoethanolamine | cytosol | 3.1.1.4 | - | -
rxn07264_c0: Plasmanylcholine 2-acylhydrolase | H2O + 1-Radyl-2-acyl-sn-glycero-3-phosphocholine <=> H+ + Carboxylic acid + 1-Alkyl-sn-glycero-3-phosphocholine | cytosol | 3.1.1.4 | - | -
rxn11977_c0: Plasmenylcholine 2-acylhydrolase | H2O + Plasmenylcholine <=> H+ + Carboxylic acid + 1-Alkenylglycerophosphocholine | cytosol | 3.1.1.4 | - | -
rxn06312_c0: Plasmenylcholine 2-acylhydrolase | H2O + Plasmenylcholine <=> H+ + 1-Alkenylglycerophosphocholine + Alkanate | cytosol | 3.1.1.4 | - | -
rxn09144_c0: Phospholipase A2 (phosphatidate, n-C12:0) (periplasm) | H2O + 1,2-didodecanoyl-sn-glycerol 3-phosphate => 2 H+ + ddca + 1-dodecanoyl-sn-glycerol 3-phosphate | cytosol | 3.1.1.4 | - | -
rxn09145_c0: Phospholipase A2 (phosphatidate, n-C14:0) (periplasm) | H2O + 1,2-ditetradecanoyl-sn-glycerol 3-phosphate => 2 H+ + Myristic acid + 1-tetradecanoyl-sn-glycerol 3-phosphate | cytosol | 3.1.1.4 | - | -
rxn09146_c0: Phospholipase A2 (phosphatidate, n-C14:1) (periplasm) | H2O + 1,2-ditetradec-7-enoyl-sn-glycerol 3-phosphate => H+ + 1-tetradec-7-enoyl-sn-glycerol 3-phosphate + tetradecenoate | cytosol | 3.1.1.4 | - | -
rxn09147_c0: Phospholipase A2 (phosphatidate, n-C16:0) (periplasm) | H2O + 1,2-dihexadecanoyl-sn-glycerol 3-phosphate => H+ + Palmitate + 1-hexadecanoyl-sn-glycerol 3-phosphate | cytosol | 3.1.1.4 | - | -
rxn09148_c0: Phospholipase A2 (phosphatidate, n-C16:1) (periplasm) | H2O + 1,2-dihexadec-9-enoyl-sn-glycerol 3-phosphate => H+ + 1-hexadec-9-enoyl-sn-glycerol 3-phosphate + hexadecenoate | cytosol | 3.1.1.4 | - | -
rxn09149_c0: Phospholipase A2 (phosphatidate, n-C18:0) (periplasm) | H2O + 1,2-dioctadecanoyl-sn-glycerol 3-phosphate => 2 H+ + 1-octadecanoyl-sn-glycerol 3-phosphate + ocdca | cytosol | 3.1.1.4 | - | -
rxn09150_c0: Phospholipase A2 (phosphatidate, n-C18:1) (periplasm) | H2O + 1,2-dioctadec-11-enoyl-sn-glycerol 3-phosphate => H+ + 1-octadec-11-enoyl-sn-glycerol 3-phosphate + octadecenoate | cytosol | 3.1.1.4 | - | -
rxn09151_c0: Phospholipase A2 (phosphatidylethanolamine, n-C12:0) (periplasm) | H2O + phosphatidylethanolamine didodecanoyl => H+ + ddca + 1-Acyl-sn-glycero-3-phosphoethanolamine dodecanoyl | cytosol | 3.1.1.4 | - | -
rxn09152_c0: Phospholipase A2 (phosphatidylethanolamine, n-C14:0) (periplasm) | H2O + phosphatidylethanolamine ditetradecanoyl => H+ + Myristic acid + 1-Acyl-sn-glycero-3-phosphoethanolamine tetradecanoyl | cytosol | 3.1.1.4 | - | -
rxn09153_c0: Phospholipase A2 (phosphatidylethanolamine, n-C14:1) (periplasm) | H2O + phosphatidylethanolamine ditetradec-7-enoyl => H+ + tetradecenoate + 1-Acyl-sn-glycero-3-phosphoethanolamine tetradec-7-enoyl | cytosol | 3.1.1.4 | - | -
rxn09154_c0: Phospholipase A2 (phosphatidylethanolamine, n-C16:0) (periplasm) | H2O + phosphatidylethanolamine dihexadecanoyl => H+ + Palmitate + 1-Acyl-sn-glycero-3-phosphoethanolamine hexadecanoyl | cytosol | 3.1.1.4 | - | -
rxn09155_c0: Phospholipase A2 (phosphatidylethanolamine, n-C16:1) (periplasm) | H2O + phosphatidylethanolamine dihexadec-9enoyl => H+ + hexadecenoate + 1-Acyl-sn-glycero-3-phosphoethanolamine hexadec-9-enoyl | cytosol | 3.1.1.4 | - | -
rxn09157_c0: Phospholipase A2 (phosphatidylethanolamine, n-C18:1) (periplasm) | H2O + phosphatidylethanolamine dioctadec-11-enoyl => H+ + octadecenoate + L-2-Lysophosphatidylethanolamine | cytosol | 3.1.1.4 | - | -
rxn09158_c0: Phospholipase A2 (phosphatidylglycerol, n-C12:0) (periplasm) | H2O + Phosphatidylglycerol didodecanoyl => H+ + ddca + 1-Acyl-sn-glycero-3-phosphoglycerol dodecanoyl | cytosol | 3.1.1.4 | - | -
rxn09159_c0: Phospholipase A2 (phosphatidylglycerol, n-C14:0) (periplasm) | H2O + Phosphatidylglycerol ditetradecanoyl => H+ + Myristic acid + 1-Acyl-sn-glycero-3-phosphoglycerol tetradecanoyl | cytosol | 3.1.1.4 | - | -
rxn09160_c0: Phospholipase A2 (phosphatidylglycerol, n-C14:1) (periplasm) | H2O + Phosphatidylglycerol ditetradec-7-enoyl => H+ + tetradecenoate + 1-Acyl-sn-glycero-3-phosphoglycerol tetradec-7-enoyl | cytosol | 3.1.1.4 | - | -
rxn09161_c0: Phospholipase A2 (phosphatidylglycerol, n-C16:0) (periplasm) | H2O + Phosphatidylglycerol dihexadecanoyl => H+ + Palmitate + 1-Acyl-sn-glycero-3-phosphoglycerol hexadecanoyl | cytosol | 3.1.1.4 | - | -
rxn09162_c0: Phospholipase A2 (phosphatidylglycerol, n-C16:1) (periplasm) | H2O + Phosphatidylglycerol dihexadec-9-enoyl => H+ + hexadecenoate + 1-Acyl-sn-glycero-3-phosphoglycerol hexadec-9-enoyl | cytosol | 3.1.1.4 | - | -
rxn09163_c0: Phospholipase A2 (phosphatidylglycerol, n-C18:0) (periplasm) | H2O + Phosphatidylglycerol dioctadecanoyl => H+ + ocdca + 1-Acyl-sn-glycero-3-phosphoglycerol octadecanoyl | cytosol | 3.1.1.4 | - | -
rxn09164_c0: Phospholipase A2 (phosphatidylglycerol, n-C18:1) (periplasm) | H2O + Phosphatidylglycerol dioctadec-11-enoyl => H+ + octadecenoate + 1-Acyl-sn-glycero-3-phosphoglycerol octadec-11-enoyl | cytosol | 3.1.1.4 | - | -